. (ModelSEED/MicrobiomeNotebooks): Taurine and hypotaurine metabolism
Organism: Oscillibacter sp. KLE 1728
3 reactions and 2 genes.
The model file names no subsystems; reactions are grouped by the subsystem or pathway that their identifiers have in BiGG, VMH, KEGG or MetaCyc, so a group may be only a fragment of its pathway.

reaction | equation | compartment | EC | gene rule | PMID
ATP:acetate phosphotransferase | ATP + Acetate <-> ADP + Acetylphosphate | cytosol | 2.7.2.1, 2.7.2.15 | NMLDCG_14490 | -
acetyl-CoA:phosphate acetyltransferase | Phosphate + Acetyl-CoA <-> CoA + Acetylphosphate | cytosol | 2.3.1.8 | NMLDCG_06900 | -
acetyl-phosphate:sulfite S-acetyltransferase (acyl-phosphate hydrolysing, 2-oxoethyl-forming) | Sulfite + Acetylphosphate -> Phosphate + Sulfoacetaldehyde | cytosol | 2.3.3.15 | - | -

Genes: NMLDCG_14490, NMLDCG_06900